A KEGG organism pathway
Organism: Acinetobacter baumannii ATCC 17978 (Prokaryotes > Bacteria > other Gammaproteobacteria > Acinetobacter)
The steps and any description are KEGG's general ones. This genome's genes are matched to them by orthology.

Reaction sequence 1
Step 1: L-Aspartate => 4-Phospho-L-aspartate. ATP + L-Aspartate <=> ADP + 4-Phospho-L-aspartate (R00480, EC 2.7.2.4). Catalysed by aspartate kinase: A1S_1142.
Step 2: 4-Phospho-L-aspartate => L-Aspartate 4-semialdehyde. L-Aspartate 4-semialdehyde + Orthophosphate + NADP+ <=> 4-Phospho-L-aspartate + NADPH + H+ (R02291, EC 1.2.1.11). Catalysed by aspartate-semialdehyde dehydrogenase: A1S_0427.
Step 3: L-Aspartate 4-semialdehyde => (2S,4S)-4-Hydroxy-2,3,4,5-tetrahydrodipicolinate. L-Aspartate 4-semialdehyde + Pyruvate <=> (2S,4S)-4-Hydroxy-2,3,4,5-tetrahydrodipicolinate + H2O (R10147, EC 4.3.3.7). Catalysed by 4-hydroxy-tetrahydrodipicolinate synthase: A1S_3423, A1S_0916, A1S_0203.
Step 4: (2S,4S)-4-Hydroxy-2,3,4,5-tetrahydrodipicolinate => 2,3,4,5-Tetrahydrodipicolinate. 2,3,4,5-Tetrahydrodipicolinate + NAD+ + H2O <=> (2S,4S)-4-Hydroxy-2,3,4,5-tetrahydrodipicolinate + NADH + H+ (R04198, EC 1.17.1.8). Catalysed by 4-hydroxy-tetrahydrodipicolinate reductase: A1S_3442. Alternatively: 2,3,4,5-Tetrahydrodipicolinate + NADP+ + H2O <=> (2S,4S)-4-Hydroxy-2,3,4,5-tetrahydrodipicolinate + NADPH + H+ (R04199, EC 1.17.1.8). Catalysed by 4-hydroxy-tetrahydrodipicolinate reductase: A1S_3442.
Step 5: 2,3,4,5-Tetrahydrodipicolinate => N-Succinyl-2-L-amino-6-oxoheptanedioate. Succinyl-CoA + 2,3,4,5-Tetrahydrodipicolinate + H2O <=> CoA + N-Succinyl-2-L-amino-6-oxoheptanedioate (R04365, EC 2.3.1.117). Catalysed by 2,3,4,5-tetrahydropyridine-2,6-dicarboxylate N-succinyltransferase: A1S_2539.
Step 6: N-Succinyl-2-L-amino-6-oxoheptanedioate <=> N-Succinyl-LL-2,6-diaminoheptanedioate. N-Succinyl-LL-2,6-diaminoheptanedioate + 2-Oxoglutarate <=> N-Succinyl-2-L-amino-6-oxoheptanedioate + L-Glutamate (R04475, EC 2.6.1.17). Catalysed by acetylornithine/N-succinyldiaminopimelate aminotransferase: A1S_1936; N-succinyldiaminopimelate aminotransferase: A1S_1473.
Step 7: N-Succinyl-LL-2,6-diaminoheptanedioate => LL-2,6-Diaminoheptanedioate. N-Succinyl-LL-2,6-diaminoheptanedioate + H2O <=> Succinate + LL-2,6-Diaminoheptanedioate (R02734, EC 3.5.1.18). Catalysed by succinyl-diaminopimelate desuccinylase: A1S_2810.
Step 8: LL-2,6-Diaminoheptanedioate <=> meso-2,6-Diaminoheptanedioate (R02735, EC 5.1.1.7). Catalysed by diaminopimelate epimerase: A1S_2631.
Step 9: meso-2,6-Diaminoheptanedioate => L-Lysine. meso-2,6-Diaminoheptanedioate <=> L-Lysine + CO2 (R00451, EC 4.1.1.20). Catalysed by diaminopimelate decarboxylase: A1S_2632, A1S_3463.

Further reactions
* meso-2,6-Diaminoheptanedioate => UDP-N-acetylmuramoyl-L-alanyl-gamma-D-glutamyl-meso-2,6-diaminopimelate. ATP + UDP-N-acetylmuramoyl-L-alanyl-D-glutamate + meso-2,6-Diaminoheptanedioate <=> ADP + Orthophosphate + UDP-N-acetylmuramoyl-L-alanyl-gamma-D-glutamyl-meso-2,6-diaminopimelate (R02788, EC 6.3.2.13). Catalysed by UDP-N-acetylmuramoyl-L-alanyl-D-glutamate--2,6-diaminopimelate ligase: A1S_3203.
* UDP-N-acetylmuramoyl-L-alanyl-gamma-D-glutamyl-meso-2,6-diaminopimelate => UDP-N-acetylmuramoyl-L-alanyl-D-glutamyl-6-carboxy-L-lysyl-D-alanyl-D-alanine. ATP + UDP-N-acetylmuramoyl-L-alanyl-gamma-D-glutamyl-meso-2,6-diaminopimelate + D-Alanyl-D-alanine <=> ADP + Orthophosphate + UDP-N-acetylmuramoyl-L-alanyl-D-glutamyl-6-carboxy-L-lysyl-D-alanyl-D-alanine (R04617, EC 6.3.2.10). Catalysed by UDP-N-acetylmuramoyl-tripeptide--D-alanyl-D-alanine ligase: A1S_3202.
* L-Homoserine <=> L-Aspartate 4-semialdehyde. L-Homoserine + NAD+ <=> L-Aspartate 4-semialdehyde + NADH + H+ (R01773, EC 1.1.1.3). Catalysed by homoserine dehydrogenase: A1S_1711, A1S_0239.
* L-Homoserine <=> L-Aspartate 4-semialdehyde. L-Homoserine + NADP+ <=> L-Aspartate 4-semialdehyde + NADPH + H+ (R01775, EC 1.1.1.3). Catalysed by homoserine dehydrogenase: A1S_1711, A1S_0239.

This pathway is Lysine biosynthesis - Acinetobacter baumannii ATCC 17978.
KEGG pathway acb00300
Class: Metabolism > Amino acid metabolism

Modules complete in this genome
* Lysine biosynthesis, succinyl-DAP pathway, aspartate => lysine (M00016)
